One subsystem of Treg_SpecificModel_matlab (HelikarLab/COMO), a genome-scale metabolic model of Homo sapiens: 1582 reactions and 213 genes (part 9 of 12).

- Superoxide [cytoplasm] ⇌ Superoxide [extracellular]. Superoxide anion transport via diffusion (extracellular), no gene assigned.
- Oxygen [extracellular] ⇌ Oxygen [cytoplasm]. O2 transport  diffusion, no gene assigned. tv renamed from O2TP to O2t to avoid confusion with transport reaction from cytosol to peroxisome NCD
- H+ [cytoplasm] + Oxaloacetate [cytoplasm] ⇌ H+ [extracellular] + Oxaloacetate [extracellular]. Oxaloacetate transport, no gene assigned. I therefore point out that, if only oxaloacetate is to be transported from the mitochondrial matrix to the cytosol, then it is necessary to also make use of other carrier proteins in the inner mitochondrial membrane, namely, the dicarboxylate transporter and the phosphate transporter.
- 9-O-Acetylated Gd3 [cytoplasm] ⇌ 9-O-Acetylated Gd3 [extracellular]. Oagd3 hs transport, no gene assigned. PMID 8206147. unknown mechanism for transport - intracellular transport occurs, most details are unknown - see for example Varki glycobiology text or numerous reviews (PMID: 8206147) - extracellular transport is also made available since metabolites can get to outer plasma membrane NJ
- 9-O-Acetylated Gt3 [cytoplasm] ⇌ 9-O-Acetylated Gt3 [extracellular]. Oagt3 hs transport, no gene assigned. PMID 8206147. unknown mechanism for transport - intracellular transport occurs, most details are unknown - see for example Varki glycobiology text or numerous reviews (PMID: 8206147) - extracellular transport is also made available since metabolites can get to outer plasma membrane NJ
- Omeprazole [extracellular] ⇌ Omeprazole [cytoplasm]. Xenobiotic transport, no gene assigned. unknown mechanism, related cyp P450 metabolism reactions NJ
- Naphthalene Epoxide [extracellular] ⇌ Naphthalene Epoxide [cytoplasm]. Xenobiotic transport, no gene assigned. unknown mechanism, related cyp P450 metabolism reactions NJ
- Ornithine [extracellular] → Ornithine [cytoplasm]. ORNtiDF, encoded by SLC7A2 or SLC7A1 or SLC7A3.
- Orotidine 5'-Phosphate [extracellular] ⇌ Orotidine 5'-Phosphate [cytoplasm]. Transport of Orotidylic Acid, no gene assigned.
- H+ [extracellular] + Orotate [extracellular] → H+ [cytoplasm] + Orotate [cytoplasm]. OROte, no gene assigned. taken from RBC model
- Orotate [extracellular] ⇌ Orotate [cytoplasm]. Postulated transport reaction, no gene assigned.
- Phenylacetate [cytoplasm] ⇌ Phenylacetate [extracellular]. Transport of Phenylacetate by Diffusion, no gene assigned. no evidence for such reaction,diffusion is assumed.
- 1-Phosphatidyl-1D-Myo-Inositol [cytoplasm] → 1-Phosphatidyl-1D-Myo-Inositol [extracellular]. Transport of 1-Phosphatidyl-1D-Myo-Inositol, no gene assigned. The data also clearly demonstrate that the efficiency of Fe and Zn transfer across the epithelial barrier can be decreased by lesser phosphorylated derivatives of IPo- This effect is largely dependent on the degree of phosphorylation of inositol. Finally, the results raise the possibility that intestinal cells may take up inositol phosphate-metal complexes that require cellular metabolism before the micronutrients can be transferred across the basolateral surface to complete the process of absorption.
- 1-Palmitoylglycerophosphoinositol [cytoplasm] → 1-Palmitoylglycerophosphoinositol [extracellular]. Transport of 1-Palmitoylglycerophosphoinositol, no gene assigned. The data also clearly demonstrate that the efficiency of Fe and Zn transfer across the epithelial barrier can be decreased by lesser phosphorylated derivatives of IPo- This effect is largely dependent on the degree of phosphorylation of inositol. Finally, the results raise the possibility that intestinal cells may take up inositol phosphate-metal complexes that require cellular metabolism before the micronutrients can be transferred across the basolateral surface to complete the process of absorption.
- 1-Arachidonoylglycerophosphoinositol [cytoplasm] → 1-Arachidonoylglycerophosphoinositol [extracellular]. Transport of 1-Arachidonoylglycerophosphoinositol, no gene assigned. The data also clearly demonstrate that the efficiency of Fe and Zn transfer across the epithelial barrier can be decreased by lesser phosphorylated derivatives of IPo- This effect is largely dependent on the degree of phosphorylation of inositol. Finally, the results raise the possibility that intestinal cells may take up inositol phosphate-metal complexes that require cellular metabolism before the micronutrients can be transferred across the basolateral surface to complete the process of absorption.
- 2-Palmitoylglycerophosphocholine [extracellular] ⇌ 2-Palmitoylglycerophosphocholine [cytoplasm]. Transport of 2-Palmitoylglycerophosphocholine, no gene assigned. Added during debugging the metabolomic data sets, to enable their uptake by kidney and flux consistency in blood circulation.
- Phosphatidylcholine [cytoplasm] → Phosphatidylcholine [extracellular]. PCHOLHSTDe, no gene assigned. transported in chylomicrons into lymph
- Lysopc A C26:1 (Delta 5) [extracellular] ⇌ Lysopc A C26:1 (Delta 5) [cytoplasm]. Transport of Lysopc A C26:1 (Delta 5), no gene assigned. Added during debugging the metabolomic data sets, to enable their uptake by kidney and flux consistency in blood circulation.
- Lysopc A C28:0 [extracellular] ⇌ Lysopc A C28:0 [cytoplasm]. Transport of Lysopc A C28:0, no gene assigned. Added during debugging the metabolomic data sets, to enable their uptake by kidney and flux consistency in blood circulation.
- Lysopc A C28:1 (Delta 5) [extracellular] ⇌ Lysopc A C28:1 (Delta 5) [cytoplasm]. Transport of Lysopc A C28:1 (Delta 5), no gene assigned. Added during debugging the metabolomic data sets, to enable their uptake by kidney and flux consistency in blood circulation.
- Erythro-5-Hydroxy-L-Lysine [cytoplasm] ⇌ Erythro-5-Hydroxy-L-Lysine [extracellular]. Transport of Erythro-5-Hydroxy-L-Lysinium, Diffusion, no gene assigned. no evidence for such reaction,diffusion is assumed.
- Phosphocreatine [cytoplasm] ⇌ Phosphocreatine [extracellular]. Transport of Creatine Phosphate, Extracellular (Assumed Diffusion), no gene assigned.
- P-Cresol [extracellular] → P-Cresol [cytoplasm]. P-Cresol Uptake into the Liver, no gene assigned. AH: p-cresol produced by gut bacteria in the lumen is converted to p-cresol sulfate in the liver.
- Sodium [cytoplasm] + O-Propanoylcarnitine [cytoplasm] → Sodium [extracellular] + O-Propanoylcarnitine [extracellular]. Transport of O-Propanoylcarnitine, encoded by SLC22A5.
- P-Cresol Sulfate [cytoplasm] → P-Cresol Sulfate [extracellular]. Secretion of P-Cresol Sulfate, no gene assigned. AH: p-cresol sulfate produced in the liver is secreted into the blood and circulated.
- ATP [cytoplasm] + H2O [cytoplasm] + Phosphatidylcholine [cytoplasm] → ADP [cytoplasm] + H+ [cytoplasm] + Phosphatidylcholine [extracellular] + Orthophosphate [cytoplasm]. Phosphatidylcholine transporter, encoded by ABCB4 or ABCA1. for PC secretion into bile NJ
- 1-Docosatetraenoyglycerophosphoethanolamine (22:4, Delta 7, 10, 13, 16) [extracellular] ⇌ 1-Docosatetraenoyglycerophosphoethanolamine (22:4, Delta 7, 10, 13, 16) [cytoplasm]. Transport of 1-Docosatetraenoyglycerophosphoethanolamine (22:4, Delta 7, 10, 13, 16), no gene assigned. Added during debugging the metabolomic data sets, to enable their uptake by kidney and flux consistency in blood circulation.
- Perillyl Alcohol [extracellular] ⇌ Perillyl Alcohol [cytoplasm]. Xenobiotic transport, no gene assigned. unknown mechanism, xenobiotic transport (original and metabolized) NJ
- Phosphatidylglycerol [extracellular] ⇌ Phosphatidylglycerol [cytoplasm]. Phosphatidylglycerol Transport, no gene assigned.
- Phenylacetylglycine [cytoplasm] ⇌ Phenylacetylglycine [extracellular]. Transport of Phenylacetylglycine, Extracellular, no gene assigned.
- (2S)-4-Carbamoyl-2-(2-Phenylacetamido)Butanoate [cytoplasm] ⇌ (2S)-4-Carbamoyl-2-(2-Phenylacetamido)Butanoate [extracellular]. PHEACGLN extracellular transport via diffusion, no gene assigned.
- Phenylacetylglycine [cytoplasm] → Phenylacetylglycine [extracellular]. Secretion of Phenylacetylglycine, no gene assigned. PMID 19072164. AH: Phenylacetylglycine is found in human urine (PMID:19072164). Somewhat debated in human, appears to be confused with phenylacetylglutamine sometimes (HMDB).
- H+ [extracellular] + Phenylalanyl-Asparaginyl-Methionine [extracellular] ⇌ H+ [cytoplasm] + Phenylalanyl-Asparaginyl-Methionine [cytoplasm]. Transport of PheAsnMet, Extracellular, encoded by SLC15A1 or SLC15A2.
- H+ [extracellular] + Phenylalanyl-Aspartate [extracellular] ⇌ H+ [cytoplasm] + Phenylalanyl-Aspartate [cytoplasm]. Transport of PheAsp, Extracellular, encoded by SLC15A1 or SLC15A2.
- H+ [extracellular] + Phenylalanyl-Glutaminyl-Phenylalanine [extracellular] ⇌ H+ [cytoplasm] + Phenylalanyl-Glutaminyl-Phenylalanine [cytoplasm]. Transport of PheGlnPhe, Extracellular, encoded by SLC15A1 or SLC15A2.
- H+ [extracellular] + Phenylalanyl-Leucyl-Aspartate [extracellular] ⇌ H+ [cytoplasm] + Phenylalanyl-Leucyl-Aspartate [cytoplasm]. Transport of PheLeuAsp, Extracellular, encoded by SLC15A1 or SLC15A2.
- H+ [extracellular] + Phenylalanyl-Leucyl-Histidine [extracellular] ⇌ H+ [cytoplasm] + Phenylalanyl-Leucyl-Histidine [cytoplasm]. Transport of PheLeuHis, Extracellular, encoded by SLC15A1 or SLC15A2.
- H+ [extracellular] + Phenylalanyl-Leucine [extracellular] ⇌ H+ [cytoplasm] + Phenylalanyl-Leucine [cytoplasm]. Transport of PheLeu, Extracellular, encoded by SLC15A1 or SLC15A2.
- H+ [extracellular] + Phenylalanyl-Lysyl-Alanine [extracellular] ⇌ H+ [cytoplasm] + Phenylalanyl-Lysyl-Alanine [cytoplasm]. Transport of PheLysAla, Extracellular, encoded by SLC15A1 or SLC15A2.
- H+ [extracellular] + Phenylalanyl-Lysyl-Proline [extracellular] ⇌ H+ [cytoplasm] + Phenylalanyl-Lysyl-Proline [cytoplasm]. Transport of PheLysPro, Extracellular, encoded by SLC15A1 or SLC15A2.
- ATP [cytoplasm] + H2O [cytoplasm] + Protoheme [cytoplasm] → ADP [cytoplasm] + H+ [cytoplasm] + Protoheme [extracellular] + Orthophosphate [cytoplasm]. Heme Transport by ABCg2, encoded by ABCG2.
- Protoheme [cytoplasm] → Protoheme [extracellular]. PHEMEe, encoded by SLC46A1 or FLVCR1. feline leukemia virus subgroup receptor c is responsible for heme transport into the protal blood.
- H+ [extracellular] + Phenylalanyl-Phenylalaninyl-Asparagine [extracellular] ⇌ H+ [cytoplasm] + Phenylalanyl-Phenylalaninyl-Asparagine [cytoplasm]. Transport of PhePheAsn, Extracellular, encoded by SLC15A1 or SLC15A2.
- H+ [extracellular] + Phenylalanyl-Phenylalanine [extracellular] ⇌ H+ [cytoplasm] + Phenylalanyl-Phenylalanine [cytoplasm]. Transport of PhePhe, Extracellular, encoded by SLC15A1 or SLC15A2.
- H+ [extracellular] + Phenylalanyl-Phenylalaninyl-Threonine [extracellular] ⇌ H+ [cytoplasm] + Phenylalanyl-Phenylalaninyl-Threonine [cytoplasm]. Transport of PhePheThr, Extracellular, encoded by SLC15A1 or SLC15A2.
- H+ [extracellular] + Phenylalanyl-Prolyl-Arginine [extracellular] ⇌ H+ [cytoplasm] + Phenylalanyl-Prolyl-Arginine [cytoplasm]. Transport of PheProArg, Extracellular, encoded by SLC15A1 or SLC15A2.
- H+ [extracellular] + Phenylalanyl-Seryl-Tryptophan [extracellular] ⇌ H+ [cytoplasm] + Phenylalanyl-Seryl-Tryptophan [cytoplasm]. Transport of PheSerTrp, Extracellular, encoded by SLC15A1 or SLC15A2.
- H+ [extracellular] + Phenylalanyl-Threonyl-Lysine [extracellular] ⇌ H+ [cytoplasm] + Phenylalanyl-Threonyl-Lysine [cytoplasm]. Transport of PheThrLys, Extracellular, encoded by SLC15A1 or SLC15A2.
- H+ [extracellular] + Phenylalanyl-Tryptophanyl-Leucine [extracellular] ⇌ H+ [cytoplasm] + Phenylalanyl-Tryptophanyl-Leucine [cytoplasm]. Transport of PheTrpLeu, Extracellular, encoded by SLC15A1 or SLC15A2.
- H+ [extracellular] + Phenylalanyl-Tyrosinyl-Glutamine [extracellular] ⇌ H+ [cytoplasm] + Phenylalanyl-Tyrosinyl-Glutamine [cytoplasm]. Transport of PhetyrGln, Extracellular, encoded by SLC15A1 or SLC15A2.
- H+ [extracellular] + Phenylalanyl-Tyrosinyl-Lysine [extracellular] ⇌ H+ [cytoplasm] + Phenylalanyl-Tyrosinyl-Lysine [cytoplasm]. Transport of PhetyrLys, Extracellular, encoded by SLC15A1 or SLC15A2.
- H+ [extracellular] + Phenylalanyl-Tyrosine [extracellular] ⇌ H+ [cytoplasm] + Phenylalanyl-Tyrosine [cytoplasm]. Transport of Phetyr, Extracellular, encoded by SLC15A1 or SLC15A2.
- H+ [cytoplasm] + Phenyllactate [cytoplasm] ⇌ H+ [extracellular] + Phenyllactate [extracellular]. Transport of Phenyl Lactate, no gene assigned. similar transport mechanism as pyruvate is assumed. No evidence for such reaction
- H+ [extracellular] + Keto-Phenylpyruvate [extracellular] ⇌ H+ [cytoplasm] + Keto-Phenylpyruvate [cytoplasm]. Transport of Phenylpyruvate via Proton Symport, encoded by SLC16A1 or SLC16A7 or SLC16A3.
- Phytanate [extracellular] ⇌ Phytanate [cytoplasm]. Fatty acid transport via diffusion, no gene assigned.
- H+ [extracellular] + Orthophosphate [extracellular] ⇌ H+ [cytoplasm] + Orthophosphate [cytoplasm]. PIt6b, no gene assigned. taken from adipocyte model
- 3 Sodium [extracellular] + Orthophosphate [extracellular] ⇌ 3 Sodium [cytoplasm] + Orthophosphate [cytoplasm]. Phosphate transport in/out via three Na+ symporter, encoded by SLC17A4 or SLC17A3 or SLC17A2 or SLC17A1 or SLC34A1 or SLC34A2. Merged GPRs from PIt7 and PIt7r. May 2011 IT
- H2O + Pantetheine → Cysteamine + (R)-Pantothenate in the extracellular. (R)-Pantetheine Amidohydrolase (EC 3.5.1.92), no gene assigned.
- Cysteamine + Oxygen → H+ + Hypotaurine in the extracellular. Cysteamine:Oxygen Oxidoreductase, Extracellular (EC 1.13.11.19), no gene assigned.
- 2 Sodium [extracellular] + (R)-Pantothenate [extracellular] → 2 Sodium [cytoplasm] + (R)-Pantothenate [cytoplasm]. HMR_9607, encoded by SLC5A6.
- (R)-Pantothenate [cytoplasm] → (R)-Pantothenate [extracellular]. PNTORDe, no gene assigned. not much is known about the pantothenic acid exit across the basolateral membrane. Diffusion reaction is hypothetical. However, uptake of pantothenate by RBCs takes place by simple diffusion (G.F.M. Ball (2006) Vitamins their role in the human body, Blackwell publishing, chapter 15, page 329.).
- ATP [cytoplasm] + H2O [cytoplasm] + Sodium [extracellular] + (R)-Pantothenate [extracellular] → ADP [cytoplasm] + H+ [cytoplasm] + Sodium [cytoplasm] + Orthophosphate [cytoplasm] + (R)-Pantothenate [cytoplasm]. Pantothenate sodium symporter  II, encoded by SLC5A6. _01-25-05 based on Wang et al., JBC, 1999,1 274(21), 14875-14888. IT 03-07-05:replaced IT: now based on  Balamurugan et al, 2005, Am J Physiol Renal Physiol, 288, F823-831,2005
- Sodium [extracellular] + (R)-Pantothenate [extracellular] ⇌ Sodium [cytoplasm] + (R)-Pantothenate [cytoplasm]. r0974, no gene assigned.
- ATP [cytoplasm] + H2O [cytoplasm] + 2 Sodium [extracellular] + (R)-Pantothenate [extracellular] → ADP [cytoplasm] + H+ [cytoplasm] + 2 Sodium [cytoplasm] + Orthophosphate [cytoplasm] + (R)-Pantothenate [cytoplasm]. PNTOt5le, encoded by SLC5A6.
- Porphobilinogen [cytoplasm] ⇌ Porphobilinogen [extracellular]. Assumed Passive Diffusion into Extracellular Space, no gene assigned. no evidence found for specific transporter
- Propionyl-Glycine [cytoplasm] → Propionyl-Glycine [extracellular]. Transport of Propionyl-Glycine, Extracellular, no gene assigned. no evidence found for such a reaction, diffusion is assuemd as detected in urine (HMDB00783).
- ATP [cytoplasm] + H2O [cytoplasm] + Protoporphyrin [cytoplasm] → ADP [cytoplasm] + H+ [cytoplasm] + Orthophosphate [cytoplasm] + Protoporphyrin [extracellular]. Transport by ABCg2 into Extracellular Space (EC 3.6.3.44), encoded by ABCG2. ABCG2 strongly interacts with heme, hemin, PPIX, ZnPPIX, CoPPIX, and much less efficiently with pheophorbide a, but not with vitamin B12."
- ATP [cytoplasm] + H2O [cytoplasm] + Pregnenolone Sulfate [cytoplasm] → ADP [cytoplasm] + H+ [cytoplasm] + Orthophosphate [cytoplasm] + Pregnenolone Sulfate [extracellular]. Transport of Pregnenolone Sulfate, Extracellular, encoded by ABCB1. Our studies indicate that several sex-steroid hormones are substrates for P-gp-mediated transport and are also able to induce P-gp expression at both the protein and mRNA level in vitro. Stimulation of P-gp ATPase catalytic activity by steroid hormones was also observed, suggesting physical interactions and identifying a need for further investigations to understand the in vivo effects of endogenous and synthetic steroid hormones on the expression and function of P-gp.
- ATP [cytoplasm] + H2O [cytoplasm] + Pregnenolone [cytoplasm] → ADP [cytoplasm] + H+ [cytoplasm] + Orthophosphate [cytoplasm] + Pregnenolone [extracellular]. Transport of Pregnenolone, Extracellular, encoded by ABCB1. Our studies indicate that several sex-steroid hormones are substrates for P-gp-mediated transport and are also able to induce P-gp expression at both the protein and mRNA level in vitro. Stimulation of P-gp ATPase catalytic activity by steroid hormones was also observed, suggesting physical interactions and identifying a need for further investigations to understand the in vivo effects of endogenous and synthetic steroid hormones on the expression and function of P-gp.
- Progesterone [extracellular] ⇌ Progesterone [cytoplasm]. Progesterone transport, no gene assigned.
- ATP [cytoplasm] + H2O [cytoplasm] + Pristanic Acid [cytoplasm] → ADP [cytoplasm] + H+ [cytoplasm] + Orthophosphate [cytoplasm] + Pristanic Acid [extracellular]. Transport (ATP-Dependent) into Extracellular Space, no gene assigned. Energy required for efflux of long chain fatty acids. We surmised that E. coli already possesses the ability to secrete FFA via native drug efflux pumps or other transport machinery and sought to identify the genes responsible in this study such that they could be overexpressed to allow improved production of FFA.
- H+ [extracellular] + Prolyl-Arginyl-Aspartate [extracellular] ⇌ H+ [cytoplasm] + Prolyl-Arginyl-Aspartate [cytoplasm]. Transport of ProArgAsp, Extracellular, encoded by SLC15A1 or SLC15A2.
- H+ [extracellular] + Prolyl-Arginyl-Cysteine [extracellular] ⇌ H+ [cytoplasm] + Prolyl-Arginyl-Cysteine [cytoplasm]. Transport of ProArgCys, Extracellular, encoded by SLC15A1 or SLC15A2.
- H+ [extracellular] + Prolyl-Asparaginyl-Cysteine [extracellular] ⇌ H+ [cytoplasm] + Prolyl-Asparaginyl-Cysteine [cytoplasm]. Transport of ProAsnCys, Extracellular, encoded by SLC15A1 or SLC15A2.
- H+ [extracellular] + Prolyl-Cysteine [extracellular] ⇌ H+ [cytoplasm] + Prolyl-Cysteine [cytoplasm]. Transport of ProCys, Extracellular, encoded by SLC15A1 or SLC15A2.
- H+ [extracellular] + Prolyl-Glutaminyl-Proline [extracellular] ⇌ H+ [cytoplasm] + Prolyl-Glutaminyl-Proline [cytoplasm]. Transport of ProGlnPro, Extracellular, encoded by SLC15A1 or SLC15A2.
- H+ [extracellular] + Prolyl-Glutamatsyl-Lysine [extracellular] ⇌ H+ [cytoplasm] + Prolyl-Glutamatsyl-Lysine [cytoplasm]. Transport of ProGluLys, Extracellular, encoded by SLC15A1 or SLC15A2.
- H+ [extracellular] + Prolyl-Histidine [extracellular] ⇌ H+ [cytoplasm] + Prolyl-Histidine [cytoplasm]. Transport of ProHis, Extracellular, encoded by SLC15A1 or SLC15A2.
- H+ [extracellular] + Prolyl-Histidyl-Tyrosine [extracellular] ⇌ H+ [cytoplasm] + Prolyl-Histidyl-Tyrosine [cytoplasm]. Transport of ProHistyr, Extracellular, encoded by SLC15A1 or SLC15A2.
- H+ [extracellular] + Prolyl-Leucyl-Arginine [extracellular] ⇌ H+ [cytoplasm] + Prolyl-Leucyl-Arginine [cytoplasm]. Transport of ProLeuArg, Extracellular, encoded by SLC15A1 or SLC15A2.
- H+ [extracellular] + Prolyl-Lysyl-Proline [extracellular] ⇌ H+ [cytoplasm] + Prolyl-Lysyl-Proline [cytoplasm]. Transport of ProLysPro, Extracellular, encoded by SLC15A1 or SLC15A2.
- H+ [extracellular] + Prolyl-Phenylalanine [extracellular] ⇌ H+ [cytoplasm] + Prolyl-Phenylalanine [cytoplasm]. Transport of ProPhe, Extracellular, encoded by SLC15A1 or SLC15A2.
- H+ [extracellular] + Prolyl-Prolyl-Arginine [extracellular] ⇌ H+ [cytoplasm] + Prolyl-Prolyl-Arginine [cytoplasm]. Transport of ProProArg, Extracellular, encoded by SLC15A1 or SLC15A2.
- H+ [extracellular] + Prolyl-Prolyl-Proline [extracellular] ⇌ H+ [cytoplasm] + Prolyl-Prolyl-Proline [cytoplasm]. Transport of ProProPro, Extracellular, encoded by SLC15A1 or SLC15A2.
- Prostaglandin F2Alpha [extracellular] ⇌ Prostaglandin F2Alpha [cytoplasm]. Prostaglandin uniport, encoded by SLC22A2 or SLC22A1. electrogenic, Na indepdendent & rev NJ
- H+ [extracellular] + Prolyl-Tryptophanyl-Lysine [extracellular] ⇌ H+ [cytoplasm] + Prolyl-Tryptophanyl-Lysine [cytoplasm]. Transport of ProTrpLys, Extracellular, encoded by SLC15A1 or SLC15A2.
- H+ [extracellular] + Prolyl-Tryptophanyl-Threonine [extracellular] ⇌ H+ [cytoplasm] + Prolyl-Tryptophanyl-Threonine [cytoplasm]. Transport of ProTrpThr, Extracellular, encoded by SLC15A1 or SLC15A2.
- H+ [extracellular] + Prolyl-Valyl-Glutamine [extracellular] ⇌ H+ [cytoplasm] + Prolyl-Valyl-Glutamine [cytoplasm]. Transport of ProValGln, Extracellular, encoded by SLC15A1 or SLC15A2.
- O-Phospho-L-Serine [cytoplasm] ⇌ O-Phospho-L-Serine [extracellular]. Transport of O-Phospho-L-Serine, Diffusion, no gene assigned. no evidence for such reaction,diffusion is assumed.
- Phosphatidylserine [extracellular] ⇌ Phosphatidylserine [cytoplasm]. Transport of Phosphatidylserine, no gene assigned.
- ATP + H+ + Pantetheine 4-Phosphate → Dephospho Coenzyme A + Diphosphate in the extracellular. Phosphopantetheine Adenylyltransferase, Extracellular (EC 2.7.7.3), no gene assigned.
- Pyridoxamine [extracellular] ⇌ Pyridoxamine [cytoplasm]. Pyridoxamine transport via diffusion, no gene assigned.
- Pyridoxine [extracellular] ⇌ Pyridoxine [cytoplasm]. Pyridoxine transport via diffusion, no gene assigned.
- Pyridoxal [extracellular] ⇌ Pyridoxal [cytoplasm]. Pyridoxal transport via diffusion, no gene assigned.
- Ubiquinol-10 [cytoplasm] ⇌ Ubiquinol-10 [extracellular]. Transport of ubiquinol into lymph, no gene assigned. plasma concentration of ubiquinol indicates healthy state of an individual.
- L-Citrulline [cytoplasm] ⇌ L-Citrulline [extracellular]. Amino Acid-Polyamine-Organocation (APC) TCDB:2.A.3.3.2, encoded by SLC7A2.
- FAD [extracellular] ⇌ FAD [cytoplasm]. Facilitated diffusion, no gene assigned.
- Pyridoxal 5-Phosphate [extracellular] ⇌ Pyridoxal 5-Phosphate [cytoplasm]. Diffusion, no gene assigned.
- Uridine-5'-TrIphosphate [cytoplasm] ⇌ Uridine-5'-TrIphosphate [extracellular]. Facilitated diffusion, no gene assigned.
- Hydrosulfide [cytoplasm] ⇌ Hydrosulfide [extracellular]. Free diffusion, no gene assigned.
- Spermidine [cytoplasm] ⇌ Spermidine [extracellular]. r0944, no gene assigned.
- ATP [peroxisome] + H2O [peroxisome] + Taurocholic acid [peroxisome] → ADP [peroxisome] + H+ [peroxisome] + Orthophosphate [peroxisome] + Taurocholic acid [extracellular]. Vesicular transport, no gene assigned.
- ATP [peroxisome] + H2O [peroxisome] + Taurochenodeoxycholate [peroxisome] → ADP [peroxisome] + H+ [peroxisome] + Orthophosphate [peroxisome] + Taurochenodeoxycholate [extracellular]. Vesicular transport, no gene assigned.
- 2 Sodium [extracellular] + Taurochenodeoxycholate [extracellular] → 2 Sodium [cytoplasm] + Taurochenodeoxycholate [cytoplasm]. Glycoside-Pentoside-Hexuronide (GPH):Cation Symporter TCDB:2.A.28.1.1, encoded by SLC10A1.
- Taurochenodeoxycholate [extracellular] ⇌ Taurochenodeoxycholate [cytoplasm]. Bile acid intracellular transport, no gene assigned. unknown mechanism, however bile acids need to be secreted out of the cell NJ
- Xanthurenic Acid [cytoplasm] ⇌ Xanthurenic Acid [extracellular]. Transport reaction, no gene assigned.
- ATP [cytoplasm] ⇌ ATP [extracellular]. ATP Exporter (ATP-E) TCDB:9.A.6.1.1, no gene assigned.
- Formaldehyde [extracellular] ⇌ Formaldehyde [cytoplasm]. Free diffusion, no gene assigned.
- Orthophosphate [cytoplasm] → Orthophosphate [extracellular]. r1423, no gene assigned.
- Reduced Glutathione [cytoplasm] → Reduced Glutathione [extracellular]. r1493, no gene assigned.
- Chenodeoxycholate [extracellular] + 2 Sodium [extracellular] → Chenodeoxycholate [cytoplasm] + 2 Sodium [cytoplasm]. Glycoside-Pentoside-Hexuronide (GPH):Cation Symporter TCDB:2.A.28.1.1, encoded by SLC10A1.
- Chenodeoxycholate + 3'-Phosphoadenylyl Sulfate → Sulfochenodeoxycholate + H+ + Adenosine 3,5-Bismonophosphate in the cytoplasm. Formation of Sulfochenodeoxycholate, encoded by SULT2A1.
- Glycochenodeoxycholate [extracellular] + 2 Sodium [extracellular] → Glycochenodeoxycholate [cytoplasm] + 2 Sodium [cytoplasm]. Glycoside-Pentoside-Hexuronide (GPH):Cation Symporter TCDB:2.A.28.1.1, encoded by SLC10A1.
- Taurolithocholate [extracellular] + 2 Sodium [extracellular] → Taurolithocholate [cytoplasm] + 2 Sodium [cytoplasm]. Glycoside-Pentoside-Hexuronide (GPH):Cation Symporter TCDB:2.A.28.1.1, encoded by SLC10A1.
- Glycolithocholate [extracellular] + 2 Sodium [extracellular] → Glycolithocholate [cytoplasm] + 2 Sodium [cytoplasm]. Glycoside-Pentoside-Hexuronide (GPH):Cation Symporter TCDB:2.A.28.1.1, encoded by SLC10A1.
- Tauroursodeoxycholate [extracellular] + 2 Sodium [extracellular] → Tauroursodeoxycholate [cytoplasm] + 2 Sodium [cytoplasm]. Glycoside-Pentoside-Hexuronide (GPH):Cation Symporter TCDB:2.A.28.1.1, encoded by SLC10A1.
- Glycoursodeoxycholate [extracellular] + 2 Sodium [extracellular] → Glycoursodeoxycholate [cytoplasm] + 2 Sodium [cytoplasm]. Glycoside-Pentoside-Hexuronide (GPH):Cation Symporter TCDB:2.A.28.1.1, encoded by SLC10A1.
- Bilirubin [extracellular] → Bilirubin [cytoplasm]. Utilized transport, no gene assigned.
- H+ [extracellular] + Zinc [extracellular] → H+ [cytoplasm] + Zinc [cytoplasm]. Zinc (Zn2+)-Iron (Fe2+) Permease (ZIP), TCDB:2.A.55.2.3, encoded by SLC11A1.
- Sodium [extracellular] + Orthophosphate [extracellular] → Sodium [cytoplasm] + Orthophosphate [cytoplasm]. Major Facilitator(MFS) TCDB:2.A.1.14.6, encoded by SLC17A1.
- Acetylcholine [extracellular] ⇌ Acetylcholine [cytoplasm]. Major Facilitator(MFS) TCDB:2.A.1.19.1, encoded by SLC22A1.
- L-Ascorbate [extracellular] + 2 Sodium [extracellular] → L-Ascorbate [cytoplasm] + 2 Sodium [cytoplasm]. r2370, encoded by SLC23A1.
- D-Ribitol [cytoplasm] → D-Ribitol [extracellular]. Ribitol transport via passive diffusion, no gene assigned.
- Fatty Acid Retinol [cytoplasm] → Fatty Acid Retinol [extracellular]. Fatty acid retinol efflux, no gene assigned.
- Fatty Acid 9-Cis-Retinol [cytoplasm] → Fatty Acid 9-Cis-Retinol [extracellular]. Fatty acid retinol efflux (9-cis), no gene assigned.
- Fatty Acid 11-Cis-Retinol [cytoplasm] → Fatty Acid 11-Cis-Retinol [extracellular]. Fatty acid retinol efflux (11-cis), no gene assigned.
- Retinoyl Glucuronide [cytoplasm] → Retinoyl Glucuronide [extracellular]. Retinoyl glucuronide efflux, no gene assigned.
- Retinol [extracellular] → Retinol [cytoplasm]. Retinol transport via faciliated diffusion, encoded by ((RBP4) and (STRA6) and (RBP1)) or ((RBP4) and (STRA6) and (RBP2)).
- D-Ribose [extracellular] ⇌ D-Ribose [cytoplasm]. D-ribose transport via diffusion, no gene assigned.
- H+ [extracellular] + D-Ribose [extracellular] → H+ [cytoplasm] + D-Ribose [cytoplasm]. Ribose transport in via proton symporter, no gene assigned.
- De-Fuc Form Of Pa6 (Wo Peptide Linkage) [extracellular] ⇌ De-Fuc Form Of Pa6 (Wo Peptide Linkage) [cytoplasm]. De-Fuc Form of Pa6 (W/O Peptide Linkage) Transport, Lysosome to Extracellular, no gene assigned. Systematic prediction of health-relevant human-microbial co-metabolism through a computational framework
- L-Saccharopinate [cytoplasm] ⇌ L-Saccharopinate [extracellular]. Transport of L-Saccharopinate, Extracellular, no gene assigned. no evidence for such reaction,diffusion is assumed.
- Sarcosine [extracellular] → Sarcosine [cytoplasm]. Sarcosine transport (extracellular to cytosol), no gene assigned.
- D-Sorbitol [extracellular] → D-Sorbitol [cytoplasm]. SBTle, no gene assigned.
- Sebacicacid [cytoplasm] ⇌ Sebacicacid [extracellular]. Transport of Sebacic Acid by Diffusion, no gene assigned. simple diffusion of fatty acids freely across membranes
- Selenomethionine [extracellular] ⇌ Selenomethionine [cytoplasm]. Assumed Passive Diffusion into Extracellular Space, no gene assigned. no evidence found for specific transporter
- Sodium [extracellular] + Selenomethionine [extracellular] → Sodium [cytoplasm] + Selenomethionine [cytoplasm]. Transport in via Sodium Symport into Extracellular Space, encoded by SLC38A1 or SLC6A14 or SLC38A2 or SLC22A5 or ((SLC6A19) and (CLTRN)) or ((SLC6A19) and (ACE2)). The results of the present study unequivocally prove the existence of a common Na+-dependent transport mechanism for Se-Met and Met in the jejunal BBM. SeMet and Met were actively transported across the BBM by a mechanism specific for neutral amino acids.
- H+ [extracellular] + Seryl-Arginyl-Alanine [extracellular] ⇌ H+ [cytoplasm] + Seryl-Arginyl-Alanine [cytoplasm]. Transport of SerArgAla, Extracellular, encoded by SLC15A1 or SLC15A2.
- H+ [extracellular] + Seryl-Arginyl-Tryptophan [extracellular] ⇌ H+ [cytoplasm] + Seryl-Arginyl-Tryptophan [cytoplasm]. Transport of SerArgTrp, Extracellular, encoded by SLC15A1 or SLC15A2.
- H+ [extracellular] + Seryl-Cysteinyl-Arginine [extracellular] ⇌ H+ [cytoplasm] + Seryl-Cysteinyl-Arginine [cytoplasm]. Transport of SerCysArg, Extracellular, encoded by SLC15A1 or SLC15A2.
- H+ [extracellular] + Seryl-Glycyl-Glutamate [extracellular] ⇌ H+ [cytoplasm] + Seryl-Glycyl-Glutamate [cytoplasm]. Transport of SerGlyGlu, Extracellular, encoded by SLC15A1 or SLC15A2.
- H+ [extracellular] + Seryl-Lysyl-Histidine [extracellular] ⇌ H+ [cytoplasm] + Seryl-Lysyl-Histidine [cytoplasm]. Transport of SerLysHis, Extracellular, encoded by SLC15A1 or SLC15A2.
- H+ [extracellular] + Seryl-Phenylalanyl-Lysine [extracellular] ⇌ H+ [cytoplasm] + Seryl-Phenylalanyl-Lysine [cytoplasm]. Transport of SerPheLys, Extracellular, encoded by SLC15A1 or SLC15A2.
- H+ [extracellular] + Seryl-Tryptophanyl-Histidine [extracellular] ⇌ H+ [cytoplasm] + Seryl-Tryptophanyl-Histidine [cytoplasm]. Transport of SerTrpHis, Extracellular, encoded by SLC15A1 or SLC15A2.
- S-Sulfo-L-Cysteine [cytoplasm] ⇌ S-Sulfo-L-Cysteine [extracellular]. Exit of sulfocysteine into extra-cellular space, no gene assigned. sulfocysteine is exfreted in urine
- Sphingosylphosphorylcholine [cytoplasm] ⇌ Sphingosylphosphorylcholine [extracellular]. Sphingosylphosphorylcholine transport (diffusion), no gene assigned.
- (2S,3R)-2-Azaniumyl-3-Hydroxyoctadecyl Phosphate [cytoplasm] ⇌ (2S,3R)-2-Azaniumyl-3-Hydroxyoctadecyl Phosphate [extracellular]. Sph1p transport, no gene assigned. PMID 15585321. unknown mechanism for transport, may be vesicular/caveolar/other ... intracellular transport and extracellular export mechanisms must exist - see for example: PMID: 15585321 NJ
- Sphingosine [cytoplasm] ⇌ Sphingosine [extracellular]. Passive Diffusion into Extracellular Space, no gene assigned. evidenced in intestinal cells. The mechanism of absorption of sphingosine was studied in human intestinal epithelial cells Caco-2 and HT-29-D4. The experiments were performed below the critical micellar concentration of sphingosine which was evaluated to 6 microM by surface tension measurements. [3H]Sphingosine uptake was not inhibited by Na+-free conditions, ATP depletion, L-cycloserine or methyl-beta-cyclodextrin, consistent with a passive diffusion mechanism independent of lipid raft integrity. Molecular modeling studies suggested that sphingosine can adopt two distinct conformations: a hig
- Sphinganine [extracellular] ⇌ Sphinganine [cytoplasm]. Passive Diffusion into Extracellular Space, no gene assigned. evidenced in intestinal cells
- ATP [cytoplasm] + H2O [cytoplasm] + Sphingomyelin [cytoplasm] → ADP [cytoplasm] + H+ [cytoplasm] + Orthophosphate [cytoplasm] + Sphingomyelin [extracellular]. Extracellular Transport of Sphingomyeline, Active Transport (EC 3.6.3.44), encoded by ABCB1 or ABCC1. When situated in a membrane, sphingolipids first of all can diffuse as monomers in four directions. If we do not take into account the motions of the entire molecule that do not result in transport, like the rotation around their longitudinal axis and the wobble (279), sphingolipids can diffuse laterally in the two-dimensional plane of the membrane
- ATP [lysosome] + H2O [lysosome] + Sphingomyelin [extracellular] → ADP [lysosome] + H+ [lysosome] + Orthophosphate [lysosome] + Sphingomyelin [lysosome]. Endocytosis of Sphingomyelin, no gene assigned.
- Sphingomyelin [cytoplasm] → Sphingomyelin [extracellular]. Transport of Sphingomyeline, no gene assigned. When situated in a membrane, sphingolipids first of all can diffuse as monomers in four directions. If we do not take into account the motions of the entire molecule that do not result in transport, like the rotation around their longitudinal axis and the wobble (279), sphingolipids can diffuse laterally in the two-dimensional plane of the membrane
- ATP [cytoplasm] + H2O [cytoplasm] + Sm (D18:0/24:1), Sphingomyelin [cytoplasm] → ADP [cytoplasm] + H+ [cytoplasm] + Orthophosphate [cytoplasm] + Sm (D18:0/24:1), Sphingomyelin [extracellular]. Transport of Sphingomyelin (D18:0/24:1), Active Transport (EC 3.6.3.44), encoded by ABCB1 or ABCC1. When situated in a membrane, sphingolipids first of all can diffuse as monomers in four directions. If we do not take into account the motions of the entire molecule that do not result in transport, like the rotation around their longitudinal axis and the wobble (279), sphingolipids can diffuse laterally in the two-dimensional plane of the membrane
- Sm (D18:0/24:1), Sphingomyelin [cytoplasm] → Sm (D18:0/24:1), Sphingomyelin [extracellular]. Transport of Sphingomyelin (D18:0/24:1), no gene assigned. When situated in a membrane, sphingolipids first of all can diffuse as monomers in four directions. If we do not take into account the motions of the entire molecule that do not result in transport, like the rotation around their longitudinal axis and the wobble (279), sphingolipids can diffuse laterally in the two-dimensional plane of the membrane
- ATP [cytoplasm] + H2O [cytoplasm] + Sm (D18:1/14:0), Sphingomyelin [cytoplasm] → ADP [cytoplasm] + H+ [cytoplasm] + Orthophosphate [cytoplasm] + Sm (D18:1/14:0), Sphingomyelin [extracellular]. Transport of Sphingomyelin (D18:1/14:0), Active Transport (EC 3.6.3.44), encoded by ABCB1 or ABCC1. When situated in a membrane, sphingolipids first of all can diffuse as monomers in four directions. If we do not take into account the motions of the entire molecule that do not result in transport, like the rotation around their longitudinal axis and the wobble (279), sphingolipids can diffuse laterally in the two-dimensional plane of the membrane
- Sm (D18:1/14:0), Sphingomyelin [cytoplasm] → Sm (D18:1/14:0), Sphingomyelin [extracellular]. Transport of Sphingomyelin (D18:1/14:0), no gene assigned. When situated in a membrane, sphingolipids first of all can diffuse as monomers in four directions. If we do not take into account the motions of the entire molecule that do not result in transport, like the rotation around their longitudinal axis and the wobble (279), sphingolipids can diffuse laterally in the two-dimensional plane of the membrane
- ATP [cytoplasm] + H2O [cytoplasm] + Sm (D18:1/15:0), Sphingomyelin [cytoplasm] → ADP [cytoplasm] + H+ [cytoplasm] + Orthophosphate [cytoplasm] + Sm (D18:1/15:0), Sphingomyelin [extracellular]. Transport of Sphingomyelin (D18:1/15:0), Active Transport (EC 3.6.3.44), encoded by ABCB1 or ABCC1. When situated in a membrane, sphingolipids first of all can diffuse as monomers in four directions. If we do not take into account the motions of the entire molecule that do not result in transport, like the rotation around their longitudinal axis and the wobble (279), sphingolipids can diffuse laterally in the two-dimensional plane of the membrane

Subsystem: Transport, extracellular